Methanospirillum_hungatei_JF-1 (thepanlab/ProStoichiometric): Anaplerotic Reactions
Organism: Methanospirillum hungatei
4 reactions and 4 genes.
The model file names no subsystems; reactions are grouped by the subsystem or pathway that their identifiers have in BiGG, VMH, KEGG or MetaCyc, so a group may be only a fragment of its pathway.

- L-Malate + NAD+ => CO2 + NADH + Pyruvate in the cytosol. Malic enzyme (NAD) (EC 1.1.1.38, 1.1.1.39), encoded by WP_011447219.1.
- L-Malate + NADP+ => CO2 + NADPH + Pyruvate in the cytosol. Malic enzyme (NADP) (EC 1.1.1.40), encoded by WP_011447219.1.
- H2O + Diphosphate => H+ + 2 Phosphate in the cytosol. Inorganic diphosphatase (EC 3.6.1.1), encoded by WP_011448184.1 or WP_011449793.1 or WP_011449930.1.
- H2O + Inorganic triphosphate => H+ + Phosphate + Diphosphate in the cytosol. Inorganic triphosphatase (EC 3.6.1.25), encoded by WP_011449930.1.

Genes: WP_011447219.1, WP_011448184.1, WP_011449793.1, WP_011449930.1